Bacillus anthracis str. 'Ames Ancestor' SEED model (ModelSEED/ProjectNotebooks): Reactions with no subsystem (part 24 of 24)
Organism: Bacillus anthracis str. 'Ames Ancestor'
701 reactions and 564 genes.

reaction | equation | compartment | EC | gene rule | PMID
rxn05179: L-Isoleucine-ABC transport | H2O [cytosol] + ATP [cytosol] + L-Isoleucine [extracellular] => ADP [cytosol] + Phosphate [cytosol] + H+ [cytosol] + L-Isoleucine [cytosol] | several | 3.6.3.22 | peg.2075 and peg.2077 and peg.2078 and peg.2079 and peg.2080 | -
rxn03839: AMID5 | H2O + Acrylamide => NH3 + Acrylate | cytosol | 3.5.1.4 | peg.4222 | -
rxn05205: Deoxycytidine ion-coupled transport | H+ [extracellular] + Deoxycytidine [extracellular] <=> H+ [cytosol] + Deoxycytidine [cytosol] | several | - | (peg.2039) or (peg.3058) | -
rxn00062: ATP phosphohydrolase (protein-secreting) | H2O + ATP => ADP + Phosphate + H+ | cytosol | 3.6.1.3 | none (spontaneous) | -
rxn01208: 2-Oxo-4-methyl-3-carboxypentanoate decarboxylation | H+ + 2-isopropyl-3-oxosuccinate => CO2 + 4MOP | cytosol | - | none (spontaneous) | -
rxn04132 | H2O + 5-Hydroxyisourate => CO2 + (R)-Allantoin | cytosol | - | none (spontaneous) | -
rxn04133 | H2O + 5-Hydroxyisourate => CO2 + (S)(+)-Allantoin_C4H6N4O3 | cytosol | - | none (spontaneous) | -
rxn05319: H2Ot5 | H2O [cytosol] => H2O [extracellular] | several | - | none (spontaneous) | -
rxn05467: CO2 transport via diffusion | CO2 [extracellular] <=> CO2 [cytosol] | several | - | none (spontaneous) | -
rxn05468: O2 transport via diffusion | O2 [extracellular] <=> O2 [cytosol] | several | - | none (spontaneous) | -
rxn02374: L-glutamate 5-semialdehyde dehydratase (spontaneous) | L-Glutamate5-semialdehyde => H2O + H+ + 1-Pyrroline-5-carboxylate | cytosol | - | none (spontaneous) | -
rxn05116 | H+ + 2-Amino-3-oxo-4-phosphonooxybutyrate => CO2 + 3-Amino-2-oxopropyl phosphate | cytosol | - | none (spontaneous) | -
rxn03012 | L-2-Amino-6-oxopimelate => H2O + H+ + tetrahydrodipicolinate | cytosol | 3.5.99.- | none (spontaneous) | -
rxn05064: carbamate hydro-lyase | 2 H+ + Carbamate <=> CO2 + NH3 | cytosol | 4.2.1.104 | none (spontaneous) | -
rxn02666: L-2-amino-3-oxobutanoate decarboxylation (spontaneous) | H+ + L-2-Amino-acetoacetate => CO2 + Aminoacetone | cytosol | - | none (spontaneous) | -
rxn04457 | H+ + 5-Hydroxy-2-oxo-4-ureido-2,5-dihydro-1H-imidazole-5-carboxylate => CO2 + (R)-Allantoin | cytosol | - | none (spontaneous) | -
rxn04456 | H+ + 5-Hydroxy-2-oxo-4-ureido-2,5-dihydro-1H-imidazole-5-carboxylate => CO2 + (S)(+)-Allantoin_C4H6N4O3 | cytosol | 4.1.1.- | none (spontaneous) | -
rxn01664: 2-Aminoadipate 6-semialdehyde | 2-Aminoadipate 6-semialdehyde => H2O + H+ + delta1-Piperideine-6-L-carboxylate | cytosol | 1.4.1.18 | none (spontaneous) | -
rxn02916: 6-Amino-2-oxohexanoate cyclation | 2-Oxo-6-aminocaproate => H2O + H+ + delta1-Piperideine-2-carboxylate | cytosol | - | none (spontaneous) | -
rxn05667: Urea transport via facilitate diffusion | Urea [extracellular] <=> Urea [cytosol] | several | - | none (spontaneous) | -
rxn10571: magnesium transport via ABC system | H2O [cytosol] + ATP [cytosol] + Mg [extracellular] => ADP [cytosol] + Phosphate [cytosol] + H+ [cytosol] + Mg [cytosol] | several | 3.6.3.2, 7.2.2.m | UNIVERSAL | -
rxn05195: Fe3+-ABC transport | H2O [cytosol] + ATP [cytosol] + fe3 [extracellular] => ADP [cytosol] + Phosphate [cytosol] + H+ [cytosol] + fe3 [cytosol] | several | 3.6.3.30, 7.2.2.e | UNIVERSAL | -
rxn02303: Coproporphyrinogen:oxygen oxidoreductase(decarboxylating) | O2 + 2 H+ + CoproporphyrinogenIII <=> 2 H2O + 2 CO2 + ProtoporphyrinogenIX | cytosol | 1.3.3.3 | GAP FILLING | -
rxn05177: Thiamin-ABC transport | H2O [cytosol] + ATP [cytosol] + Thiamin [extracellular] => ADP [cytosol] + Phosphate [cytosol] + H+ [cytosol] + Thiamin [cytosol] | several | 7.6.2.p | GAP FILLING | -
rxn05315: ZN2t4 | Zn2+ [cytosol] + H+ [extracellular] + K+ [extracellular] <=> Zn2+ [extracellular] + H+ [cytosol] + K+ [cytosol] | several | - | peg.1921 | -
rxn05150: Zinc-ABC transport | H2O [cytosol] + ATP [cytosol] + Zn2+ [extracellular] => ADP [cytosol] + Phosphate [cytosol] + Zn2+ [cytosol] + H+ [cytosol] | several | 3.A.1.15.-, 7.2.2.s | peg.2172 and peg.4463 and peg.4464 | -
rxn05305: LYSt3r | L-Lysine [cytosol] + H+ [extracellular] <=> L-Lysine [extracellular] + H+ [cytosol] | several | - | (peg.1813 and peg.2558) or (peg.2558 and peg.276) | -
rxn09674: L-lysine reversible transport via proton symport | L-Lysine [extracellular] + H+ [extracellular] => L-Lysine [cytosol] + H+ [cytosol] | several | - | peg.3140 | -
rxn05644: D-ribose transport out via ABC system | H2O [cytosol] + ATP [cytosol] + D-Ribose [cytosol] => ADP [cytosol] + Phosphate [cytosol] + H+ [cytosol] + D-Ribose [extracellular] | several | 3.A.1.2.- | peg.930 and peg.931 and peg.932 and peg.933 | -
rxn05160: D-Ribose ABC transport | H2O [cytosol] + ATP [cytosol] + D-Ribose [extracellular] => ADP [cytosol] + Phosphate [cytosol] + H+ [cytosol] + D-Ribose [cytosol] | several | 3.6.3.17 | peg.930 and peg.931 and peg.932 and peg.933 | -
rxn05604: malate-H+/Na+-lactate antiporter | 2 H+ [extracellular] + L-Malate [extracellular] + L-Lactate [cytosol] + Na+ [cytosol] <=> 2 H+ [cytosol] + L-Malate [cytosol] + L-Lactate [extracellular] + Na+ [extracellular] | several | - | peg.848 | -
rxn05207: Na+/malate symporter | L-Malate [extracellular] + Na+ [extracellular] <=> L-Malate [cytosol] + Na+ [cytosol] | several | - | peg.848 | -
rxn05208: Na+ lactate / malate H+ antiporter | H+ [cytosol] + L-Malate [cytosol] + D-Lactate [extracellular] + Na+ [extracellular] <=> H+ [extracellular] + L-Malate [extracellular] + D-Lactate [cytosol] + Na+ [cytosol] | several | - | peg.848 | -
rxn05602: L-lactate reversible transport via proton symport | H+ [extracellular] + L-Lactate [extracellular] <=> H+ [cytosol] + L-Lactate [cytosol] | several | - | (peg.1464) or (peg.5366) or (peg.878) | -
rxn10481: Copper transport via ABC system | H2O [cytosol] + ATP [cytosol] + Cu2+ [extracellular] => ADP [cytosol] + Phosphate [cytosol] + Cu2+ [cytosol] + H+ [cytosol] | several | - | (peg.3843) or (peg.690) | -
rxn05528: Copper export via ATPase | H2O [cytosol] + ATP [cytosol] + Cu2+ [cytosol] => ADP [cytosol] + Phosphate [cytosol] + Cu2+ [extracellular] + H+ [cytosol] | several | 3.6.3.-, 3.6.3.4, 3.A.3.-.- | (peg.3843) or (peg.690) | -